One subsystem of model_thermotolerans_curado (saranicolesousa/S4WC), a genome-scale metabolic model of an organism or community that the file does not name: 19 reactions and 21 genes.
The model file names no subsystems; reactions are grouped by the subsystem or pathway that their identifiers have in BiGG, VMH, KEGG or MetaCyc, so a group may be only a fragment of its pathway.

1. 4-Aminobutyraldehyde:NAD+ oxidoreductase(1.2.1.3|1.2.1.19|1.2.1.-)
   4-ammoniobutanal + H2O + NAD(1-) -> 4-aminobutanoate + 3 H+ + NADH(2-)  (mitochondrion)
   Genes: XP_002554007.1 or XP_002552753.1 or XP_002551665.1 or XP_002552921.1

2. L-glutamate gamma-semialdehyde:NAD+ oxidoreductase (1.2.1.88)
   L-glutamic 5-semialdehyde zwitterion + H2O + NAD(1-) -> L-glutamate + 2 H+ + NADH(2-)  (mitochondrion)
   Genes: XP_002555308.1

3. acetyl-CoA:L-glutamate N-acetyltransferase (2.3.1.1)
   acetyl-CoA(4-) + L-glutamate -> N-acetyl-L-glutamate(2-) + coenzyme A(4-) + H+  (mitochondrion)
   Genes: XP_002556314.1

4. ATP:N-acetyl-L-glutamate 5-phosphotransferase (2.7.2.8)
   N-acetyl-L-glutamate(2-) + ATP(4-) -> N-acetyl-L-glutamyl 5-phosphate + ADP(3-)  (mitochondrion)
   Genes: XP_002551655.1

5. N-acetyl-L-glutamate-5-semialdehyde:NADP+ 5-oxidoreductase (phosphrylating) (1.2.1.38)
   N-acetyl-L-glutamyl 5-phosphate + 2 H+ + NADPH(4-) -> N-acetyl-L-glutamate 5-semialdehyde + NADP(3-) + phosphate  (mitochondrion)
   Genes: XP_002554007.1 or XP_002551665.1 or XP_002552921.1 or XP_002552753.1

6. N2-Acetyl-L-ornithine:2-oxoglutarate aminotransferase (2.6.1.11)
   N-acetyl-L-glutamate 5-semialdehyde + L-glutamate -> N(2)-acetyl-L-ornithine zwitterion + 2-oxoglutarate + H+  (mitochondrion)
   Genes: XP_002552906.1 or XP_002552960.1

7. N2-Acetyl-L-ornithine:L-glutamate N-acetyltransferase (2.3.1.35)
   N(2)-acetyl-L-ornithine zwitterion + L-glutamate -> N-acetyl-L-glutamate(2-) + L-ornithinium(1+)  (mitochondrion)
   Genes: XP_002551982.1

8. spermidine:oxygen oxidoreductase (spermidine-forming) (1.5.3.16|1.5.3.17)
   H2O + dioxygen + spermine(4+) -> 3-aminopropanal + hydrogen peroxide + spermidine(3+) + H+  (cytosol)
   Genes: XP_002553058.1

9. spermidine:oxygen oxidoreductase (3-aminopropanal-forming) (1.5.3.17)
   H2O + dioxygen + spermidine(3+) -> 3-aminopropanal + hydrogen peroxide + putrescine + H+  (cytosol)
   Genes: XP_002553058.1

10. ATP:L-glutamate 5-phosphotransferase (2.7.2.11)
   ATP(4-) + L-glutamate -> ADP(3-) + L-gamma-glutamyl phosphate(2-)  (cytosol)
   Genes: XP_002555298.1

11. L-glutamate-5-semialdehyde:NADP+ 5-oxidoreductase (phosphorylating) (1.2.1.41)
   L-gamma-glutamyl phosphate(2-) + H+ + NADPH(4-) -> L-glutamic 5-semialdehyde zwitterion + NADP(3-) + phosphate  (cytosol)
   Genes: XP_002552817.1

12. spontaneous reaction
   L-glutamic 5-semialdehyde zwitterion <-> (S)-1-pyrroline-5-carboxylate + H2O + H+  (cytosol)

13. L-Proline:NADP+ 5-oxidoreductase (1.5.1.2)
   (S)-1-pyrroline-5-carboxylate + 2 H+ + NADPH(4-) -> NADP(3-) + L-proline zwitterion  (cytosol)
   Genes: XP_002554980.1

14. L-Proline:NAD+ 5-oxidoreductase (1.5.1.2)
   (S)-1-pyrroline-5-carboxylate + 2 H+ + NADH(2-) -> NAD(1-) + L-proline zwitterion  (cytosol)
   Genes: XP_002554980.1

15. L-Arginine amidinohydrolase (3.5.3.1)
   L-argininium + H2O -> L-ornithinium(1+) + Urea  (cytosol)
   Genes: XP_002553119.1

16. Carbamoyl-phosphate:L-ornithine carbamoyltransferase (2.1.3.3)
   carbamoyl phosphate(2-) + L-ornithinium(1+) -> L-citrulline zwitterion + H+ + phosphate  (cytosol)
   Genes: XP_002556289.1

17. L-ornithine carboxy-lyase (putrescine-forming) (4.1.1.17)
   H+ + L-ornithinium(1+) -> CO2 + putrescine  (cytosol)
   Genes: XP_002553897.1 or XP_002551843.1

18. urea-1-carboxylate amidohydrolase (3.5.1.54), EC 6.3.4.6
   urea-1-carboxylate + H2O + 3 H+ -> 2 CO2 + 2 ammonium  (cytosol)
   Genes: XP_002554001.1

19. Agmatine amidinohydrolase (3.5.3.11)
   agmatinium(2+) + H2O -> putrescine + Urea  (cytosol)
   Genes: XP_002552049.1 or XP_002552550.1

Subsystem: Arginine and proline metabolism